W296_S350.asm1 (Gibbons-Lab/2023_cdiff_venturelli): Metabolite Repair
Organism: an organism or community that the file does not name
6 reactions and 1 gene.
The model file names no subsystems; reactions are grouped by the subsystem or pathway that their identifiers have in BiGG, VMH, KEGG or MetaCyc, so a group may be only a fragment of its pathway.

1. NADH hydratase (NADHHR)
   H2O + NADH → (R)-NADHX  (cytosol)
   Genes: none (spontaneous)

2. NADHX epimerase (NADHXE)
   Adenosine 5'-(3-{5-[(2S)-5-carbamoyl-2-hydroxy-3,4-dihydropyridin-1-yl]-5-deoxy-?-D-ribofuranosyl} dihydrogen diphosphate) ⇌ (R)-NADHX  (cytosol)
   Genes: W296_S350_k141_123_2

3. NADHX dehydratase (NADHXD)
   ADP + Adenosine 5'-(3-{5-[(2S)-5-carbamoyl-2-hydroxy-3,4-dihydropyridin-1-yl]-5-deoxy-?-D-ribofuranosyl} dihydrogen diphosphate) → AMP + H+ + NADH + Phosphate  (cytosol)
   Genes: W296_S350_k141_123_2

4. NADPH hydratase (NADPHHR)
   H2O + NADPH → (R)-NADPHX  (cytosol)
   Genes: none (spontaneous)

5. NADPHX epimerase (NADPHXE)
   (R)-NADPHX ⇌ (S)-NADPHX  (cytosol)
   Genes: W296_S350_k141_123_2

6. NADPHX dehydratase (NADPHXD)
   ADP + (S)-NADPHX → AMP + H+ + NADPH + Phosphate  (cytosol)
   Genes: W296_S350_k141_123_2